Cysteine and methionine metabolism in Singulisphaera acidiphila (strain ATCC BAA-1392 / DSM 18658 / VKM B-2454 / MOB10)
Subsystem of Path2Models BMID000000142412, a genome-scale metabolic model of Singulisphaera acidiphila (strain ATCC BAA-1392 / DSM 18658 / VKM B-2454 / MOB10). It holds 23 reactions and 23 genes.
The model assigns no subsystems; reactions are grouped by the KEGG pathway of their KEGG reaction, so a group may be only a fragment of its pathway. Arrows are two-way because the pipeline did not curate directions.

1. L-serine hydro-lyase (adding homocysteine; L-cystathionine-forming), EC 4.2.1.22
   H2O + L-cystathionine dizwitterion <-> homocysteine zwitterion + L-serine  (intracellular)
   Genes: Sinac_7195
   KEGG R01290

2. 5-Methyltetrahydrofolate:L-homocysteine S-methyltransferase, EC 2.1.1.13, 2.1.1.14
   L-methionine zwitterion + (6S)-5,6,7,8-tetrahydrofolate <-> homocysteine zwitterion + 5-methyltetrahydrofolate(2-)  (intracellular)
   Genes: Sinac_2642 or Sinac_0899 or Sinac_5686
   KEGG R00946

3. 5-Methyltetrahydropteroyltri-L-glutamate:L-homocysteine S-methyltransferase, EC 2.1.1.14
   homocysteine zwitterion + 5-methyltetrahydropteroyltri-L-glutamate(4-) <-> tetrahydropteroyltri-L-glutamate(4-) + L-methionine zwitterion  (intracellular)
   Genes: Sinac_0899 or Sinac_5686 or Sinac_2642
   KEGG R04405

4. ATP:L-methionine S-adenosyltransferase, EC 2.5.1.6
   H2O + ATP + L-methionine zwitterion <-> diphosphate(3-) + S-adenosyl-L-methionine + phosphate  (intracellular)
   Genes: Sinac_0567
   KEGG R00177

5. S-Adenosyl-L-methionine:L-homocysteine S-methyltransferase, EC 2.1.1.-, 2.1.1.10
   H(+) + S-adenosyl-L-homocysteine + L-methionine zwitterion <-> homocysteine zwitterion + S-adenosyl-L-methionine  (intracellular)
   Genes: Sinac_0899 or Sinac_2642 or Sinac_5686
   KEGG R00650

6. S-Adenosyl-L-homocysteine hydrolase, EC 3.3.1.1
   S-adenosyl-L-homocysteine + H2O <-> homocysteine zwitterion + adenosine  (intracellular)
   Genes: Sinac_1569 or Sinac_4084
   KEGG R00192

7. Trimethylaminoacetate:L-homosysteine S-methyltransferase, EC 2.1.1.5
   homocysteine zwitterion + betaine <-> N,N-dimethylglycine zwitterion + L-methionine zwitterion  (intracellular)
   Genes: Sinac_0899 or Sinac_2642 or Sinac_5686
   KEGG R02821

8. L-methionine methanethiol-lyase (deaminating;2-oxobutanoate-forming), EC 4.4.1.11
   H2O + L-methionine zwitterion <-> NH4(+) + 2-oxobutanoate + methanethiol  (intracellular)
   Genes: Sinac_3527
   KEGG R00654

9. acetyl-CoA:L-serine O-acetyltransferase, EC 2.3.1.30
   CoA + O-acetyl-L-serine zwitterion <-> acetyl-CoA(4-) + L-serine  (intracellular)
   Genes: Sinac_6197
   KEGG R00586

10. ATP:L-aspartate 4-phosphotransferase, EC 2.7.2.4
   ATP + L-aspartate(1-) <-> 4-phosphonato-L-aspartic acid(2-) + ADP  (intracellular)
   Genes: Sinac_5942
   KEGG R00480

11. L-Aspartate-4-semialdehyde:NADP+ oxidoreductase (phosphorylating), EC 1.2.1.11
   H(+) + 4-phosphonato-L-aspartic acid(2-) + NADPH <-> L-aspartate 4-semialdehyde + NADP(+) + phosphate  (intracellular)
   Genes: Sinac_3064
   KEGG R02291

12. L-Homoserine:NAD+ oxidoreductase, EC 1.1.1.3
   H(+) + NADH(2-) + L-aspartate 4-semialdehyde <-> L-homoserine zwitterion + NAD(+)  (intracellular)
   Genes: Sinac_5944
   KEGG R01773

13. L-homoserine:NADP+ oxidoreductase, EC 1.1.1.3
   H(+) + L-aspartate 4-semialdehyde + NADPH <-> L-homoserine zwitterion + NADP(+)  (intracellular)
   Genes: Sinac_5944
   KEGG R01775

14. 3-Mercaptolactate:NAD+ oxidoreductase, EC 1.1.1.27
   H(+) + NADH(2-) + 3-mercaptopyruvate <-> NAD(+) + 3-Mercaptolactate  (intracellular)
   Genes: Sinac_1764
   KEGG R03104

15. 5-Methylthio-5-deoxy-D-ribose-1-phosphate ketol-isomerase, EC 5.3.1.23
   S-methyl-5-thio-alpha-D-ribose 1-phosphate(2-) <-> S-methyl-5-thio-D-ribulose 1-phosphate(2-)  (intracellular)
   Genes: Sinac_5114
   KEGG R04420

16. Methylthioadenosine methylthioribohydrolase, EC 3.2.2.16, 3.2.2.9
   adenine + 5-S-methyl-5-thio-alpha-D-ribofuranose <-> 5'-S-methyl-5'-thioadenosine + H2O  (intracellular)
   Genes: Sinac_2969 or Sinac_4009
   KEGG R01401

17. S-Adenosyl-L-homocysteine homocysteinylribohydrolase, EC 3.2.2.9
   adenine + S-(5-deoxy-D-ribos-5-yl)-L-homocysteine zwitterion <-> S-adenosyl-L-homocysteine + H2O  (intracellular)
   Genes: Sinac_2969 or Sinac_4009
   KEGG R00194

18. O3-acetyl-L-serine:hydrogen-sulfide 2-amino-2-carboxyethyltransferase, EC 2.5.1.47, 2.5.1.49, 2.5.1.65, 4.2.99.8
   acetate + L-cysteine zwitterion <-> O-acetyl-L-serine zwitterion + hydrogen sulfide  (intracellular)
   Genes: Sinac_2318 or Sinac_2591
   KEGG R00897

19. L-cysteate:2-oxoglutarate aminotransferase, EC 2.6.1.1
   2-oxoglutarate + L-cysteate(1-) <-> 3-sulfonatopyruvate(2-) + L-glutamate  (intracellular)
   Genes: Sinac_1388
   KEGG R02433

20. 3-sulfino-L-alanine:2-oxoglutarate aminotransferase, EC 2.6.1.-, 2.6.1.1
   2-oxoglutarate + 3-sulfino-L-alanine <-> 3-sulfinyl-pyruvate + L-glutamate  (intracellular)
   Genes: Sinac_1388
   KEGG R02619

21. L-Cysteine:2-oxoglutarate aminotransferase, EC 2.6.1.1, 2.6.1.3
   2-oxoglutarate + L-cysteine zwitterion <-> 3-mercaptopyruvate + L-glutamate  (intracellular)
   Genes: Sinac_1388
   KEGG R00895

22. 3-Mercaptopyruvate:cyanide sulfurtransferase, EC 2.8.1.2
   pyruvate + trioxidosulfanidosulfate(1-) <-> 3-mercaptopyruvate + HSO(3)(-)  (intracellular)
   Genes: Sinac_2729 or Sinac_3833 or Sinac_5287 or Sinac_6821
   KEGG R03105

23. L-cysteine:2-oxoglutarate aminotransferase, EC 2.6.1.1
   2-oxoglutarate + L-cysteine zwitterion <-> 3-mercaptopyruvate + glutamate(1-)  (intracellular)
   Genes: Sinac_1388
   KEGG R00896